octane oxidation in an organism or community that the file does not name
Subsystem of SRR22360836_bin.7 (ParkinsonLab/Chicken_microbiome), a genome-scale metabolic model of an organism or community that the file does not name. It holds 23 reactions and 3 genes.

reaction | equation | compartment | EC | gene rule | PMID
rxn00196_c0: 2,5-dioxopentanoate:NADP+ 5-oxidoreductase | H2O + NADP + 2,5-Dioxopentanoate <=> 2 H+ + NADPH + 2-Oxoglutarate | cytosol | 1.2.1.26 | k141_30566_2893_1448 | -
rxn00506_c0: Acetaldehyde:NAD+ oxidoreductase | H2O + NAD + Acetaldehyde => 2 H+ + NADH + Acetate | cytosol | 1.2.1.5 | k141_30566_2932_1442 | -
rxn00653_c0: 3-aminopropanal:NAD+ oxidoreductase | 2 H+ + NADH + beta-Alanine <=> H2O + NAD + 3-Aminopropanal | cytosol | 1.2.1.5 | k141_30566_2932_1442 | -
rxn01286_c0: D-Glyceraldehyde:NAD+ oxidoreductase | H2O + NAD + D-Glyceraldehyde => 2 H+ + NADH + Glycerate | cytosol | 1.2.1.3, 1.1.1.70 | k141_30566_2929_1433 | -
rxn01459_c0: 4-Aminobutyraldehyde:NAD+ oxidoreductase | H2O + NADP + 4-Aminobutanal => 2 H+ + NADPH + GABA | cytosol | 1.2.1.3, 1.1.1.70 | k141_30566_2929_1433 | -
rxn01851_c0: 4-aminobutanal:NAD+ 1-oxidoreductase | H2O + NAD + 4-Aminobutanal => 2 H+ + NADH + GABA | cytosol | 1.2.1.3, 1.1.1.70 | k141_30566_2929_1433 | -
rxn01937_c0: Indole-3-acetaldehyde:NAD+ oxidoreductase | H2O + NAD + Indoleacetaldehyde <=> 2 H+ + NADH + Indoleacetate | cytosol | 1.2.1.3, 1.1.1.70 | k141_30566_2929_1433 | -
rxn02106_c0: 2-Propyn-1-al:NAD+ oxidoreductase | H2O + NAD + 2-Propyn-1-al <=> 2 H+ + NADH + Propynoate | cytosol | 1.2.1.3, 1.1.1.70 | k141_30566_2929_1433 | -
rxn02122_c0: D-Glucuronolactone:NAD+ oxidoreductase | 2 H2O + NAD + Glucurone => 3 H+ + NADH + D-Glucarate | cytosol | 1.2.1.3, 1.1.1.70 | k141_30566_2929_1433 | -
rxn02350_c0: 4-Trimethylammoniobutanal:NAD+ 1-oxidoreductase | H2O + NAD + 4-Trimethylammoniobutanal <=> 2 H+ + NADH + gamma-butyrobetaine | cytosol | 1.2.1.3, 1.1.1.70 | k141_30566_2929_1433 | -
rxn02364_c0: 3,4-Dihydroxyphenylacetaldehyde:NAD+ oxidoreductase | H2O + NAD + Protocatechuatealdehyde <=> 2 H+ + NADH + Homoprotocatechuate | cytosol | 1.2.1.29 | k141_30566_2932_1442 | -
rxn02729_c0: (S)-Methylmalonate semialdehyde:NAD+ oxidoreductase | H2O + NAD + 3-Oxo-2-methylpropanoate <=> 2 H+ + NADH + Methylmalonate | cytosol | 1.2.1.3, 1.1.1.70 | k141_30566_2929_1433 | -
rxn02853_c0: Imidazole acetaldehyde:NAD+ oxidoreductase | H2O + NAD + Imidazole acetaldehyde <=> 2 H+ + NADH + 4-Imidazoleacetate | cytosol | 1.2.1.3, 1.1.1.70 | k141_30566_2929_1433 | -
rxn03106_c0: 3alpha,7alpha-Dihydroxy-5beta-cholestan-26-al:NAD+ oxidoreductase | H2O + NAD + 3alpha,7alpha-Dihydroxy-5beta-cholestan-26-al <=> 2 H+ + NADH + 3alpha,7alpha-Dihydroxy-5beta-cholestanate | cytosol | 1.2.1.3, 1.1.1.70 | k141_30566_2929_1433 | -
rxn03335_c0: 3,4-Dihydroxymandelaldehyde:NAD+ oxidoreductase | H2O + NAD + 3,4-Dihydroxymandelaldehyde <=> 2 H+ + NADH + Dihydroxymandelic acid | cytosol | 1.2.1.5 | k141_30566_2932_1442 | -
rxn03343_c0: 3-Methoxy-4-hydroxyphenylglycolaldehyde:NAD+ oxidoreductase | H2O + NAD + 3-Methoxy-4-hydroxyphenylglycolaldehyde <=> 2 H+ + NADH + Vanillylmandelic acid | cytosol | 1.2.1.5 | k141_30566_2932_1442 | -
rxn03354_c0: 5-Hydroxyindoleacetaldehyde:NAD+ oxidoreductase | H2O + NAD + 5-Hydroxyindoleacetaldehyde <=> 2 H+ + NADH + 5-Hydroxyindoleacetate | cytosol | 1.2.1.3, 1.1.1.70 | k141_30566_2929_1433 | -
rxn03423_c0: N4-Acetylaminobutanal:NAD+ oxidoreductase | H2O + NAD + N4-Acetylaminobutanal <=> 2 H+ + NADH + 4-Acetamidobutanoate | cytosol | 1.2.1.3, 1.1.1.70 | k141_30566_2929_1433 | -
rxn03598_c0: Chloroacetaldehyde:NAD+ oxidoreductase | H2O + NAD + 2-Chloroethanal <=> 2 H+ + NADH + Chloroacetic acid | cytosol | 1.2.1.3, 1.1.1.70 | k141_30566_2929_1433 | -
rxn04234_c0: Aldehyde:NAD+ oxidoreductase | H2O + NAD + Perillaldehyde <=> 2 H+ + NADH + Perillic acid | cytosol | 1.2.1.3, 1.1.1.70 | k141_30566_2929_1433 | -
rxn09975_c0: 1-octanal dehydrogenase (NAD+) | H2O + NAD + octanal <=> 2 H+ + NADH + octanoate | cytosol | 1.2.1.3, 1.1.1.70 | k141_30566_2929_1433 | -
rxn19124_c0: fatty aldehyde dehydrogenase | H2O + NAD + 1-Octanal <=> 2 H+ + NADH + octanoate | cytosol | 1.2.1.3, 1.1.1.70 | k141_30566_2929_1433 | -
rxn33160_c0: 3-Butyn-1-al:NAD+ oxidoreductase | H2O + NAD + 3-Butyn-1-al <=> 2 H+ + NADH + 3-Butynoate | cytosol | 1.2.1.3, 1.1.1.70 | k141_30566_2929_1433 | -

Genes: k141_30566_2893_1448, k141_30566_2932_1442, k141_30566_2929_1433